One subsystem of AGORA2 Helicobacter pylori GAM120Ai, a genome-scale metabolic model of Helicobacter pylori GAM120Ai, version 2.01: 3 reactions and 1 gene.
Reactions are grouped by the subsystem they have in other AGORA2 strains.

1. 7alpha,12alpha-dihydroxy-3-oxochol-4-enoate hydro-lyase
   7alpha,12alpha-Dihydroxy-3-oxochol-4-enoate <=> H2O + 12alpha-Hydroxy-3-oxochola-4,6-dienoate  (cytoplasm)
   Genes: WP_000955593.1

2. Glycodeoxycholate hydrolysis by bile salt hydrolase (EC 3.5.1.24), periplasmatic
   Glycodeoxycholic Acid + H2O => deoxycholic acid + Glycine + H+  (periplasm)

3. Taurodeoxycholate hydrolysis by bile salt hydrolase (EC 3.5.1.24), periplasmatic
   H2O + Taurodeoxycholic acid => deoxycholic acid + Taurine  (periplasm)

Subsystem: Bile acid metabolism